Cardiolipin Biosynthesis CL(11:0/12:0/i-12:0/a-25:0) (PW185008)

Organism: Homo sapiens
Category: Metabolic

Description
Cardiolipin (CL) is an important component of the inner mitochondrial membrane where it constitutes about 20% of the total lipid composition. It is essential for the optimal function of numerous enzymes that are involved in mitochondrial energy metabolism (Wikipedia). Cardiolipin biosynthesis occurs mainly in the mitochondria, but there also exists an alternative synthesis route for CDP-diacylglycerol that takes place in the endoplasmic reticulum. This second route may supplement this pathway. All membrane-localized enzymes are coloured dark green in the image. First, dihydroxyacetone phosphate (or glycerone phosphate) from glycolysis is used by the cytosolic enzyme glycerol-3-phosphate dehydrogenase [NAD(+)] to synthesize sn-glycerol 3-phosphate. Second, the mitochondrial outer membrane enzyme glycerol-3-phosphate acyltransferase esterifies an acyl-group to the sn-1 position of sn-glycerol 3-phosphate to form 1-acyl-sn-glycerol 3-phosphate (lysophosphatidic acid or LPA). Third, the enzyme 1-acyl-sn-glycerol-3-phosphate acyltransferase converts LPA into phosphatidic acid (PA or 1,2-diacyl-sn-glycerol 3-phosphate) by esterifying an acyl-group to the sn-2 position of the glycerol backbone. PA is then transferred to the inner mitochondrial membrane to continue cardiolipin synthesis. Fourth, magnesium-dependent phosphatidate cytidylyltransferase catalyzes the conversion of PA into CDP-diacylglycerol. Fifth, CDP-diacylglycerol--glycerol-3-phosphate 3-phosphatidyltransferase synthesizes phosphatidylglycerophosphate (PGP). Sixth, phosphatidylglycerophosphatase and protein-tyrosine phosphatase dephosphorylates PGP to form phosphatidylglycerol (PG). Last, cardiolipin synthase catalyzes the synthesis of cardiolipin by transferring a phosphatidyl group from a second CDP-diacylglycerol to PG. It requires a divalent metal cation cofactor.

Reactions among these elements
1. Dihydroxyacetone phosphate + NADH => Glycerol 3-phosphate + NAD; catalyst: Glycerol-3-phosphate dehydrogenase [NAD(+)], cytoplasmic (GPD1)

Proteins
Glycerol-3-phosphate dehydrogenase [NAD(+)], cytoplasmic (GPD1, P21695); 1-Acyl-sn-glycerol-3-phosphate acyltransferase epsilon (AGPAT5, Q9NUQ2); Phosphatidate cytidylyltransferase 2 (CDS2, O95674); CDP-diacylglycerol--glycerol-3-phosphate 3-phosphatidyltransferase, mitochondrial (PGS1, Q32NB8); Phosphatidylglycerophosphatase and protein-tyrosine phosphatase 1 (PTPMT1, Q8WUK0); Cardiolipin synthase (CRLS1, Q9UJA2); Glycerol-3-phosphate acyltransferase

Genes in the diagram
GPAM

Metabolites
CDP-DG(i-12:0/a-25:0); Coenzyme A; Cytidine monophosphate; Cytidine triphosphate; Dihydroxyacetone phosphate; Glycerol 3-phosphate; Hydrogen Ion; Lauroyl-CoA; NAD; NADH; PG(16:0/16:0); Phosphate; Pyrophosphate; Undecanoyl-CoA; Water

References
PMID 16678169, PMID 21173190, PMID 22409430, PMID 18238778, PMID 16460752